blankName (saracardoso/Metabolic_Models): Keratan sulfate biosynthesis
Organism: Homo sapiens
59 reactions and 22 genes.

1. MAR07335, EC 2.4.99.6
   CMP-N-acetylneuraminate + l2fn2m2masn => CMP + H+ + keratan sulfate I biosynthesis, precursor 1  (Golgi apparatus)
   Genes: ST3GAL4 or ST3GAL3 Closed in the default model.

2. MAR07336
   keratan sulfate I biosynthesis, precursor 1 + UDP-N-acetylglucosamine => H+ + keratan sulfate I biosynthesis, precursor 2 + UDP  (Golgi apparatus)
   Genes: B3GNT7 or B3GNT2 or B4GAT1 or QTGAL or B3GNT4 or B3GNT8 or B3GNT3 Closed in the default model.

3. MAR07337
   keratan sulfate I biosynthesis, precursor 2 + UDP-galactose => H+ + keratan sulfate I biosynthesis, precursor 3 + UDP  (Golgi apparatus)
   Genes: B4GALT1 or B4GALT2 or B4GALT5 or B4GALT3 Closed in the default model.

4. MAR07338
   keratan sulfate I biosynthesis, precursor 3 + UDP-N-acetylglucosamine => H+ + keratan sulfate I biosynthesis, precursor 4 + UDP  (Golgi apparatus)
   Genes: B3GNT7 or B3GNT2 or B4GAT1 or QTGAL or B3GNT4 or B3GNT8 or B3GNT3 Closed in the default model.

5. MAR07339, EC 2.8.2.-
   keratan sulfate I biosynthesis, precursor 4 + PAPS => H+ + keratan sulfate I biosynthesis, precursor 5 + PAP  (Golgi apparatus)
   Genes: CHST5 or CHST4 or CHST2 or CHST6 Closed in the default model.

6. MAR07340
   keratan sulfate I biosynthesis, precursor 5 + UDP-galactose => H+ + keratan sulfate I biosynthesis, precursor 6 + UDP  (Golgi apparatus)
   Genes: B4GALT1 or B4GALT2 or B4GALT5 or B4GALT3 Closed in the default model.

7. MAR07341
   keratan sulfate I biosynthesis, precursor 6 + UDP-N-acetylglucosamine => H+ + keratan sulfate I biosynthesis, precursor 7 + UDP  (Golgi apparatus)
   Genes: B3GNT7 or B3GNT2 or B4GAT1 or QTGAL or B3GNT4 or B3GNT8 or B3GNT3 Closed in the default model.

8. MAR07342, EC 2.8.2.-
   keratan sulfate I biosynthesis, precursor 7 + PAPS => H+ + keratan sulfate I biosynthesis, precursor 8 + PAP  (Golgi apparatus)
   Genes: CHST5 or CHST4 or CHST2 or CHST6 Closed in the default model.

9. MAR07343
   keratan sulfate I biosynthesis, precursor 8 + UDP-galactose => H+ + keratan sulfate I biosynthesis, precursor 9 + UDP  (Golgi apparatus)
   Genes: B4GALT1 or B4GALT2 or B4GALT5 or B4GALT3 Closed in the default model.

10. MAR07344
   keratan sulfate I biosynthesis, precursor 9 + UDP-N-acetylglucosamine => H+ + keratan sulfate I biosynthesis, precursor 10 + UDP  (Golgi apparatus)
   Genes: B3GNT7 or B3GNT2 or B4GAT1 or QTGAL or B3GNT4 or B3GNT8 or B3GNT3 Closed in the default model.

11. MAR07345, EC 2.8.2.-
   keratan sulfate I biosynthesis, precursor 10 + PAPS => H+ + keratan sulfate I biosynthesis, precursor 11 + PAP  (Golgi apparatus)
   Genes: CHST5 or CHST4 or CHST2 or CHST6 Closed in the default model.

12. MAR07346
   keratan sulfate I biosynthesis, precursor 11 + UDP-galactose => H+ + keratan sulfate I biosynthesis, precursor 12 + UDP  (Golgi apparatus)
   Genes: B4GALT1 or B4GALT2 or B4GALT5 or B4GALT3 Closed in the default model.

13. MAR07347
   keratan sulfate I biosynthesis, precursor 12 + UDP-N-acetylglucosamine => H+ + keratan sulfate I biosynthesis, precursor 13 + UDP  (Golgi apparatus)
   Genes: B3GNT7 or B3GNT2 or B4GAT1 or QTGAL or B3GNT4 or B3GNT8 or B3GNT3 Closed in the default model.

14. MAR07348, EC 2.8.2.-
   keratan sulfate I biosynthesis, precursor 13 + PAPS => H+ + keratan sulfate I biosynthesis, precursor 14 + PAP  (Golgi apparatus)
   Genes: CHST5 or CHST4 or CHST2 or CHST6 Closed in the default model.

15. MAR07349
   keratan sulfate I biosynthesis, precursor 14 + UDP-galactose => H+ + keratan sulfate I biosynthesis, precursor 15 + UDP  (Golgi apparatus)
   Genes: B4GALT1 or B4GALT2 or B4GALT5 or B4GALT3 Closed in the default model.

16. MAR07350
   keratan sulfate I biosynthesis, precursor 15 + UDP-N-acetylglucosamine => H+ + keratan sulfate I biosynthesis, precursor 16 + UDP  (Golgi apparatus)
   Genes: B3GNT7 or B3GNT2 or B4GAT1 or QTGAL or B3GNT4 or B3GNT8 or B3GNT3 Closed in the default model.

17. MAR07351, EC 2.8.2.-
   keratan sulfate I biosynthesis, precursor 16 + PAPS => H+ + keratan sulfate I biosynthesis, precursor 17 + PAP  (Golgi apparatus)
   Genes: CHST5 or CHST4 or CHST2 or CHST6 Closed in the default model.

18. MAR07352
   keratan sulfate I biosynthesis, precursor 17 + UDP-galactose => H+ + keratan sulfate I biosynthesis, precursor 18 + UDP  (Golgi apparatus)
   Genes: B4GALT1 or B4GALT2 or B4GALT5 or B4GALT3 Closed in the default model.

19. MAR07353
   keratan sulfate I biosynthesis, precursor 18 + UDP-N-acetylglucosamine => H+ + keratan sulfate I biosynthesis, precursor 19 + UDP  (Golgi apparatus)
   Genes: B3GNT7 or B3GNT2 or B4GAT1 or QTGAL or B3GNT4 or B3GNT8 or B3GNT3 Closed in the default model.

20. MAR07354, EC 2.8.2.-
   keratan sulfate I biosynthesis, precursor 19 + PAPS => H+ + keratan sulfate I biosynthesis, precursor 20 + PAP  (Golgi apparatus)
   Genes: CHST5 or CHST4 or CHST2 or CHST6 Closed in the default model.

21. MAR07355
   keratan sulfate I biosynthesis, precursor 20 + UDP-galactose => H+ + keratan sulfate I biosynthesis, precursor 21 + UDP  (Golgi apparatus)
   Genes: B4GALT1 or B4GALT2 or B4GALT5 or B4GALT3 Closed in the default model.

22. MAR07356
   keratan sulfate I biosynthesis, precursor 21 + UDP-N-acetylglucosamine => H+ + keratan sulfate I biosynthesis, precursor 22 + UDP  (Golgi apparatus)
   Genes: B3GNT7 or B3GNT2 or B4GAT1 or QTGAL or B3GNT4 or B3GNT8 or B3GNT3 Closed in the default model.

23. MAR07357, EC 2.8.2.-
   keratan sulfate I biosynthesis, precursor 22 + PAPS => H+ + keratan sulfate I biosynthesis, precursor 23 + PAP  (Golgi apparatus)
   Genes: CHST5 or CHST4 or CHST2 or CHST6 Closed in the default model.

24. MAR07358
   keratan sulfate I biosynthesis, precursor 23 + UDP-galactose => H+ + keratan sulfate I biosynthesis, precursor 24 + UDP  (Golgi apparatus)
   Genes: B4GALT1 or B4GALT2 or B4GALT5 or B4GALT3 Closed in the default model.

25. MAR07359
   keratan sulfate I biosynthesis, precursor 24 + UDP-N-acetylglucosamine => H+ + keratan sulfate I biosynthesis, precursor 25 + UDP  (Golgi apparatus)
   Genes: B3GNT7 or B3GNT2 or B4GAT1 or QTGAL or B3GNT4 or B3GNT8 or B3GNT3 Closed in the default model.

26. MAR07360, EC 2.8.2.-
   keratan sulfate I biosynthesis, precursor 25 + PAPS => H+ + keratan sulfate I biosynthesis, precursor 26 + PAP  (Golgi apparatus)
   Genes: CHST5 or CHST4 or CHST2 or CHST6 Closed in the default model.

27. MAR07361
   keratan sulfate I biosynthesis, precursor 26 + UDP-galactose => H+ + keratan sulfate I biosynthesis, precursor 27 + UDP  (Golgi apparatus)
   Genes: B4GALT1 or B4GALT2 or B4GALT5 or B4GALT3 Closed in the default model.

28. MAR07362
   keratan sulfate I biosynthesis, precursor 27 + UDP-N-acetylglucosamine => H+ + keratan sulfate I biosynthesis, precursor 28 + UDP  (Golgi apparatus)
   Genes: B3GNT7 or B3GNT2 or B4GAT1 or QTGAL or B3GNT4 or B3GNT8 or B3GNT3 Closed in the default model.

29. MAR07363, EC 2.8.2.-
   keratan sulfate I biosynthesis, precursor 28 + PAPS => H+ + keratan sulfate I biosynthesis, precursor 29 + PAP  (Golgi apparatus)
   Genes: CHST5 or CHST4 or CHST2 or CHST6 Closed in the default model.

30. MAR07364
   keratan sulfate I biosynthesis, precursor 29 + UDP-galactose => H+ + keratan sulfate I biosynthesis, precursor 30 + UDP  (Golgi apparatus)
   Genes: B4GALT1 or B4GALT2 or B4GALT5 or B4GALT3 Closed in the default model.

31. MAR07365
   keratan sulfate I biosynthesis, precursor 30 + UDP-N-acetylglucosamine => H+ + keratan sulfate I biosynthesis, precursor 31 + UDP  (Golgi apparatus)
   Genes: B3GNT7 or B3GNT2 or B4GAT1 or QTGAL or B3GNT4 or B3GNT8 or B3GNT3 Closed in the default model.

32. MAR07366, EC 2.8.2.-
   keratan sulfate I biosynthesis, precursor 31 + PAPS => H+ + keratan sulfate I biosynthesis, precursor 32 + PAP  (Golgi apparatus)
   Genes: CHST5 or CHST4 or CHST2 or CHST6 Closed in the default model.

33. MAR07367
   keratan sulfate I biosynthesis, precursor 32 + UDP-galactose => H+ + keratan sulfate I biosynthesis, precursor 33 + UDP  (Golgi apparatus)
   Genes: B4GALT1 or B4GALT2 or B4GALT5 or B4GALT3 Closed in the default model.

34. MAR07368
   keratan sulfate I biosynthesis, precursor 33 + UDP-N-acetylglucosamine => H+ + keratan sulfate I biosynthesis, precursor 34 + UDP  (Golgi apparatus)
   Genes: B3GNT7 or B3GNT2 or B4GAT1 or QTGAL or B3GNT4 or B3GNT8 or B3GNT3 Closed in the default model.

35. MAR07369, EC 2.8.2.-
   keratan sulfate I biosynthesis, precursor 34 + PAPS => H+ + keratan sulfate I biosynthesis, precursor 35 + PAP  (Golgi apparatus)
   Genes: CHST5 or CHST4 or CHST2 or CHST6 Closed in the default model.

36. MAR07370
   keratan sulfate I biosynthesis, precursor 35 + UDP-galactose => H+ + keratan sulfate I biosynthesis, precursor 36 + UDP  (Golgi apparatus)
   Genes: B4GALT1 or B4GALT2 or B4GALT5 or B4GALT3 Closed in the default model.

37. MAR07371, EC 2.8.2.17, 2.8.2.21
   keratan sulfate I biosynthesis, precursor 36 + PAPS => H+ + keratan sulfate I + PAP  (Golgi apparatus)
   Genes: CHST3 or CHST7 or CHST1 Closed in the default model.

38. MAR07442, EC 2.4.99.4
   CMP-N-acetylneuraminate + core 2 => CMP + H+ + keratan sulfate II biosynthesis, precursor 1  (Golgi apparatus)
   Genes: ST3GAL1 or ST3GAL4 or ST3GAL2 Closed in the default model.

39. MAR07443
   keratan sulfate II biosynthesis, precursor 1 + UDP-galactose => H+ + keratan sulfate II biosynthesis, precursor 2 + UDP  (Golgi apparatus)
   Genes: B4GALT1 or B4GALT2 or B4GALT5 or B4GALT3 Closed in the default model.

40. MAR07444
   keratan sulfate II biosynthesis, precursor 2 + UDP-N-acetylglucosamine => H+ + keratan sulfate II biosynthesis, precursor 3 + UDP  (Golgi apparatus)
   Genes: B3GNT7 or B3GNT2 or B4GAT1 or QTGAL or B3GNT4 or B3GNT8 or B3GNT3 Closed in the default model.

41. MAR07445
   keratan sulfate II biosynthesis, precursor 3 + UDP-galactose => H+ + keratan sulfate II biosynthesis, precursor 4 + UDP  (Golgi apparatus)
   Genes: B4GALT1 or B4GALT2 or B4GALT5 or B4GALT3 Closed in the default model.

42. MAR07446
   keratan sulfate II biosynthesis, precursor 4 + UDP-N-acetylglucosamine => H+ + keratan sulfate II biosynthesis, precursor 5 + UDP  (Golgi apparatus)
   Genes: B3GNT7 or B3GNT2 or B4GAT1 or QTGAL or B3GNT4 or B3GNT8 or B3GNT3 Closed in the default model.

43. MAR07447, EC 2.8.2.-
   keratan sulfate II biosynthesis, precursor 5 + PAPS => H+ + keratan sulfate II biosynthesis, precursor 6 + PAP  (Golgi apparatus)
   Genes: CHST5 or CHST4 or CHST2 or CHST6 Closed in the default model.

44. MAR07448
   keratan sulfate II biosynthesis, precursor 6 + UDP-galactose => H+ + keratan sulfate II biosynthesis, precursor 7 + UDP  (Golgi apparatus)
   Genes: B4GALT1 or B4GALT2 or B4GALT5 or B4GALT3 Closed in the default model.

45. MAR07449
   keratan sulfate II biosynthesis, precursor 7 + UDP-N-acetylglucosamine => H+ + keratan sulfate II biosynthesis, precursor 8 + UDP  (Golgi apparatus)
   Genes: B3GNT7 or B3GNT2 or B4GAT1 or QTGAL or B3GNT4 or B3GNT8 or B3GNT3 Closed in the default model.

46. MAR07450, EC 2.8.2.-
   keratan sulfate II biosynthesis, precursor 8 + PAPS => H+ + keratan sulfate II biosynthesis, precursor 9 + PAP  (Golgi apparatus)
   Genes: CHST5 or CHST4 or CHST2 or CHST6 Closed in the default model.

47. MAR07451
   keratan sulfate II biosynthesis, precursor 9 + UDP-galactose => H+ + keratan sulfate II biosynthesis, precursor 10 + UDP  (Golgi apparatus)
   Genes: B4GALT1 or B4GALT2 or B4GALT5 or B4GALT3 Closed in the default model.

48. MAR07452, EC 2.8.2.17, 2.8.2.21
   keratan sulfate II biosynthesis, precursor 10 + PAPS => H+ + keratan sulfate II (core 2-linked) + PAP  (Golgi apparatus)
   Genes: CHST3 or CHST7 or CHST1 Closed in the default model.

49. MAR07471
   core 4 + 2 UDP-galactose => 2 H+ + keratan sulfate II (core 4-linked), biosynthesis, precursor 1 + 2 UDP  (Golgi apparatus)
   Genes: B4GALT1 or B4GALT2 or B4GALT5 or B4GALT3 Closed in the default model.

50. MAR07472, EC 2.4.99.4
   CMP-N-acetylneuraminate + keratan sulfate II (core 4-linked), biosynthesis, precursor 1 => CMP + H+ + keratan sulfate II (core 4-linked), biosynthesis, precursor 2  (Golgi apparatus)
   Genes: ST3GAL1 or ST3GAL4 or ST3GAL2 Closed in the default model.

51. MAR07473
   keratan sulfate II (core 4-linked), biosynthesis, precursor 2 + UDP-N-acetylglucosamine => H+ + keratan sulfate II (core 4-linked), biosynthesis, precursor 3 + UDP  (Golgi apparatus)
   Genes: B3GNT7 or B3GNT2 or B4GAT1 or QTGAL or B3GNT4 or B3GNT8 or B3GNT3 Closed in the default model.

52. MAR07474
   keratan sulfate II (core 4-linked), biosynthesis, precursor 3 + UDP-galactose => H+ + keratan sulfate II (core 4-linked), biosynthesis, precursor 4 + UDP  (Golgi apparatus)
   Genes: B4GALT1 or B4GALT2 or B4GALT5 or B4GALT3 Closed in the default model.

53. MAR07475
   keratan sulfate II (core 4-linked), biosynthesis, precursor 4 + UDP-N-acetylglucosamine => H+ + keratan sulfate II (core 4-linked), biosynthesis, precursor 5 + UDP  (Golgi apparatus)
   Genes: B3GNT7 or B3GNT2 or B4GAT1 or QTGAL or B3GNT4 or B3GNT8 or B3GNT3 Closed in the default model.

54. MAR07476, EC 2.8.2.-
   keratan sulfate II (core 4-linked), biosynthesis, precursor 5 + PAPS => H+ + keratan sulfate II (core 4-linked), biosynthesis, precursor 6 + PAP  (Golgi apparatus)
   Genes: CHST5 or CHST4 or CHST2 or CHST6 Closed in the default model.

55. MAR07477
   keratan sulfate II (core 4-linked), biosynthesis, precursor 6 + UDP-galactose => H+ + keratan sulfate II (core 4-linked), biosynthesis, precursor 7 + UDP  (Golgi apparatus)
   Genes: B4GALT1 or B4GALT2 or B4GALT5 or B4GALT3 Closed in the default model.

56. MAR07478
   keratan sulfate II (core 4-linked), biosynthesis, precursor 7 + UDP-N-acetylglucosamine => H+ + keratan sulfate II (core 4-linked), biosynthesis, precursor 8 + UDP  (Golgi apparatus)
   Genes: B3GNT7 or B3GNT2 or B4GAT1 or QTGAL or B3GNT4 or B3GNT8 or B3GNT3 Closed in the default model.

57. MAR07479, EC 2.8.2.-
   keratan sulfate II (core 4-linked), biosynthesis, precursor 8 + PAPS => H+ + keratan sulfate II (core 4-linked), biosynthesis, precursor 9 + PAP  (Golgi apparatus)
   Genes: CHST5 or CHST4 or CHST2 or CHST6 Closed in the default model.

58. MAR07480
   keratan sulfate II (core 4-linked), biosynthesis, precursor 9 + UDP-galactose => H+ + keratan sulfate II (core 4-linked), biosynthesis, precursor 10 + UDP  (Golgi apparatus)
   Genes: B4GALT1 or B4GALT2 or B4GALT5 or B4GALT3 Closed in the default model.

59. MAR07481, EC 2.8.2.17, 2.8.2.21
   keratan sulfate II (core 4-linked), biosynthesis, precursor 10 + PAPS => H+ + keratan sulfate II (core 4-linked) + PAP  (Golgi apparatus)
   Genes: CHST3 or CHST7 or CHST1 Closed in the default model.

Genes: ST3GAL4, ST3GAL3, B3GNT7, B3GNT2, B4GAT1, QTGAL, B3GNT4, B3GNT8, B3GNT3, B4GALT1, B4GALT2, B4GALT5, B4GALT3, CHST5, CHST4, CHST2, CHST6, CHST3, CHST7, CHST1, ST3GAL1, ST3GAL2